Path2Models BMID000000141154: Zeatin biosynthesis
Organism: Haemophilus parainfluenzae (strain T3T1)
1 reaction and 1 gene.
The model assigns no subsystems; reactions are grouped by the KEGG pathway of their KEGG reaction, so a group may be only a fragment of its pathway. Arrows are two-way because the pipeline did not curate directions.

1. delta2-isopentenyl-diphosphate:tRNA isopentenyltransferase (MNXR59223_i), EC 2.5.1.75, 2.5.1.8
   Dimethylallyl diphosphate + polynucleotide <-> diphosphate(3-) + tRNA containing 6-isopentenyladenosine  (intracellular)
   Genes: PARA_19940